Cardiolipin Biosynthesis CL(8:0/i-15:0/i-15:0/i-17:0) (SMP0395602)

Organism: Homo sapiens
Category: Metabolite Pathway / Metabolic

Summary:
Cardiolipin (CL) is an important component of the inner mitochondrial membrane where it constitutes about 20% of the total lipid composition. It is essential for the optimal function of numerous enzymes that are involved in mitochondrial energy metabolism (Wikipedia). Cardiolipin biosynthesis occurs mainly in the mitochondria, but there also exists an alternative synthesis route for CDP-diacylglycerol that takes place in the endoplasmic reticulum. This second route may supplement this pathway. All membrane-localized enzymes are coloured dark green in the image. First, dihydroxyacetone phosphate (or glycerone phosphate) from glycolysis is used by the cytosolic enzyme glycerol-3-phosphate dehydrogenase [NAD(+)] to synthesize sn-glycerol 3-phosphate. Second, the mitochondrial outer membrane enzyme glycerol-3-phosphate acyltransferase esterifies an acyl-group to the sn-1 position of sn-glycerol 3-phosphate to form 1-acyl-sn-glycerol 3-phosphate (lysophosphatidic acid or LPA). Third, the enzyme 1-acyl-sn-glycerol-3-phosphate acyltransferase converts LPA into phosphatidic acid (PA or 1,2-diacyl-sn-glycerol 3-phosphate) by esterifying an acyl-group to the sn-2 position of the glycerol backbone. PA is then transferred to the inner mitochondrial membrane to continue cardiolipin synthesis. Fourth, magnesium-dependent phosphatidate cytidylyltransferase catalyzes the conversion of PA into CDP-diacylglycerol. Fifth, CDP-diacylglycerol--glycerol-3-phosphate 3-phosphatidyltransferase synthesizes phosphatidylglycerophosphate (PGP). Sixth, phosphatidylglycerophosphatase and protein-tyrosine phosphatase dephosphorylates PGP to form phosphatidylglycerol (PG). Last, cardiolipin synthase catalyzes the synthesis of cardiolipin by transferring a phosphatidyl group from a second CDP-diacylglycerol to PG. It requires a divalent metal cation cofactor.

Proteins:
Glycerol-3-phosphate dehydrogenase [NAD(+)], cytoplasmic (GPD1, P21695); 1-Acyl-sn-glycerol-3-phosphate acyltransferase epsilon (AGPAT5, Q9NUQ2); Phosphatidate cytidylyltransferase 2 (CDS2, O95674); CDP-diacylglycerol--glycerol-3-phosphate 3-phosphatidyltransferase, mitochondrial (PGS1, Q32NB8); Phosphatidylglycerophosphatase and protein-tyrosine phosphatase 1 (PTPMT1, Q8WUK0); Cardiolipin synthase (CRLS1, Q9UJA2); Glycerol-3-phosphate acyltransferase

Genes in the diagram:
GPAM

Metabolites:
CDP-DG(i-15:0/i-17:0); Coenzyme A; Cytidine monophosphate; Cytidine triphosphate; Dihydroxyacetone phosphate; Glycerol 3-phosphate; Hydrogen Ion; Isopentadecanoyl-CoA; LysoPA(8:0/0:0); NAD; NADH; Octanoyl-CoA; PA(8:0/i-15:0); PG(16:0/16:0); Phosphate; Pyrophosphate; Water

Reactions among these elements:
1. Dihydroxyacetone phosphate + NADH => Glycerol 3-phosphate + NAD; catalysed by Glycerol-3-phosphate dehydrogenase [NAD(+)], cytoplasmic (GPD1)
2. Octanoyl-CoA + Glycerol 3-phosphate => Coenzyme A + LysoPA(8:0/0:0); catalysed by Glycerol-3-phosphate acyltransferase (GPAM)
3. LysoPA(8:0/0:0) + Isopentadecanoyl-CoA => Coenzyme A + PA(8:0/i-15:0); catalysed by 1-Acyl-sn-glycerol-3-phosphate acyltransferase epsilon

References:
PMID 16678169, PMID 21173190, PMID 22409430, PMID 16460752, PMID 24549054, PMID 7772607, PMID 14702039, PMID 17974005